One subsystem of AGORA2 Aeromonas dhakensis 173, a genome-scale metabolic model of Aeromonas dhakensis 173, version 2.01: 26 reactions and 31 genes.

- CMP + 2 proton + Plasmenylethanolamine ⇌ 1-Alkenyl-2-acylglycerol + CDP-ethanolamine(1-) in the cytosol. R07384, encoded by F879_RS0111345 or WP_005305710.1.
- Ethanolamine → Acetaldehyde + Ammonium in the cytosol. Ethanolamine ammonia-lyase (EC 4.3.1.7), encoded by WP_017780843.1 or F879_RS0120305.
- Ethanolamine + hydrogenphosphate → (2-Aminoethyl)phosphonate + Hydrogen peroxide in the cytosol. Ethanolamine phosphorylase (EC 4.99.1.-), encoded by F879_RS0117675 or F879_RS0109735.
- Acetyl-CoA + D-Glucosamine 1-phosphate → N-Acetyl-D-glucosamine 1-phosphate + Coenzyme A + proton in the cytosol. glucosamine-1-phosphate N-acetyltransferase (EC 2.3.1.157), encoded by 1268076.3.3162_5_4.peg.
- ATP + Ammonium + Undecaprenyl-diphospho-N-acetylmuramoyl-(N-acetylglucosamine)-L-alanyl-D-glutamyl-L-lysyl-D-alanyl-D-alanine → ADP + proton + hydrogenphosphate + Undecaprenyl-diphospho-N-acetylmuramoyl-(N-acetylglucosamine)-L-alanyl-D-glutaminyl-L-lysyl-D-alanyl-D-alanine in the cytosol. glutamine synthetase (uaaAgld) (EC 6.3.1.2), encoded by F879_RS0102450.
- Glycerol 3-phosphate + fa6coa,Iso-C16:0 CoA Isohexadecanoyl-CoA ⇌ 1-hexadecanoyl-sn-glycerol 3-phosphate + Coenzyme A in the cytosol. Hexadecanoyl(palmitoyl)-glycerol-3-phosphate O-acyltransferase, encoded by (WP_016352149.1 or F879_RS0120145) or (F879_RS0106065 and F879_RS0105710).
- D-Glucosamine 1-phosphate ⇌ D-Glucosamine 6-phosphate in the cytosol. phosphoglucosamine mutase (EC 5.4.2.10), encoded by 1268076.3.2566_3.peg.
- Glycerol 3-phosphate + Stearoyl-CoA (n-C18:0CoA) → 1-octadecanoyl-sn-glycerol 3-phosphate + Coenzyme A in the cytosol. Stearoyl-glycerol-3-phosphate O-acyltransferase, encoded by (F879_RS0120145 or WP_016352149.1) or (F879_RS0105710 and F879_RS0106065).
- Glycerol 3-phosphate + Tetradecanoyl-CoA (n-C14:0CoA) ⇌ 1-tetradecanoyl-sn-glycerol 3-phosphate + Coenzyme A in the cytosol. Tetradecanoyl-CoA(myristoyl)-glycerol-3-phosphate O-acyltransferase, encoded by (WP_016352149.1 or F879_RS0120145) or (F879_RS0106065 and F879_RS0105710).
- dTDP-4-dehydro-6-deoxy-alpha-D-glucose(2-) → dTDP-4-dehydro-6-deoxy-L-mannose(2-) in the cytosol. DTDP-4-Dehydrorhamnose 3, 5-Epimerase (EC 5.1.3.13), encoded by WP_017765653.1 or F879_RS0119765.
- proton + Nicotinamide adenine dinucleotide phosphate - reduced + UDP-N-acetyl-3-O-(1-carboxyvinyl)-D-glucosamine → Nicotinamide adenine dinucleotide phosphate + UDP-N-acetylmuramate in the cytosol. UDP-N-acetylenolpyruvoylglucosamine reductase (EC 1.1.1.158), encoded by WP_017779316.1 or F879_RS0108115.
- L-alanine + ATP + UDP-N-acetylmuramate → ADP + proton + hydrogenphosphate + UDP-N-acetylmuramoyl-L-alanine in the cytosol. UDP-N-acetylmuramoyl-L-alanine synthetase (EC 6.3.2.8), encoded by F879_RS0111325.
- ATP + D-Glutamate + UDP-N-acetylmuramoyl-L-alanine → ADP + proton + hydrogenphosphate + UDP-N-acetylmuramoyl-L-alanyl-D-glutamate in the cytosol. UDP-N-acetylmuramoyl-L-alanyl-D-glutamate synthetase (EC 6.3.2.9), encoded by WP_017779748.1 or F879_RS0111340.
- ATP + L-lysine + UDP-N-acetylmuramoyl-L-alanyl-D-glutamate ⇌ ADP + proton + hydrogenphosphate + UDP-N-acetylmuramoyl-L-alanyl-alpha-D-glutamyl-L-lysine in the cytosol. UDP-N-acetylmuramoyl-L-alanyl-D-glutamate:L-lysine ligase, encoded by F879_RS0119575 or WP_017780749.1.
- meso-2,6-Diaminoheptanedioate + ATP + UDP-N-acetylmuramoyl-L-alanyl-D-glutamate → ADP + proton + hydrogenphosphate + UDP-N-acetylmuramoyl-L-alanyl-D-gamma-glutamyl-meso-2,6-diaminopimelate in the cytosol. UDP-N-acetylmuramoyl-L-alanyl-D-glutamyl-meso-2,6-diaminopimelate synthetase (EC 6.3.2.13), encoded by F879_RS0111355.
- D-Alanyl-D-alanine + ATP + UDP-N-acetylmuramoyl-L-alanyl-D-gamma-glutamyl-meso-2,6-diaminopimelate → ADP + proton + hydrogenphosphate + UDP-N-acetylmuramoyl-L-alanyl-D-glutamyl-meso-2,6-diaminopimeloyl-D-alanyl-D-alanine in the cytosol. UDP-N-acetylmuramoyl-L-alanyl-D-glutamyl-meso-2,6-diaminopimeloyl-D-alanyl-D-alanine synthetase (EC 6.3.2.15), no gene assigned.
- Undecaprenyl phosphate + UDP-N-acetylmuramoyl-L-alanyl-D-glutamyl-meso-2,6-diaminopimeloyl-D-alanyl-D-alanine → Undecaprenyl-diphospho-N-acetylmuramoyl-L-alanyl-D-glutamyl-meso-2,6-diaminopimeloyl-D-alanyl-D-alanine + UMP in the cytosol. phospho-N-acetylmuramoyl-pentapeptide-transferase (meso-2,6-diaminopimelate) (EC 2.7.8.13), encoded by F879_RS0111345 or WP_005305710.1.
- UDP-N-acetyl-alpha-D-glucosamine(2-) + Undecaprenyl-diphospho-N-acetylmuramoyl-L-alanyl-D-glutamyl-meso-2,6-diaminopimeloyl-D-alanyl-D-alanine → proton + Undecaprenyl-diphospho-N-acetylmuramoyl-(N-acetylglucosamine)-L-ala-D-glu-meso-2,6-diaminopimeloyl-D-ala-D-ala + UDP in the cytosol. UDP-N-acetylglucosamine-N-acetylmuramyl-(pentapeptide)pyrophosphoryl-undecaprenol N-acetylglucosamine transferase (EC 2.4.1.227), encoded by WP_010635949.1 or F879_RS0111330.
- ATP + Ammonium + Undecaprenyl-diphospho-N-acetylmuramoyl-(N-acetylglucosamine)-L-ala-D-glu-meso-2,6-diaminopimeloyl-D-ala-D-ala → ADP + proton + hydrogenphosphate + Undecaprenyl-diphospho-N-acetylmuramoyl-(N-acetylglucosamine)-L-alanyl-D-glutaminyl-meso-2,6-diaminopimeloyl-D-alanyl-D-alanine in the cytosol. glutamine synthetase (uaagmda) (EC 6.3.1.2), encoded by F879_RS0102450.
- Peptidoglycan polymer (n-1 subunits) + proton + Undecaprenyl-diphospho-N-acetylmuramoyl-(N-acetylglucosamine)-L-ala-D-glu-meso-2,6-diaminopimeloyl-D-ala-D-ala → Peptidoglycan polymer (n subunits) + Carbon dioxide + Undecaprenyl diphosphate in the cytosol. Peptidoglycan subunit synthesis, encoded by F879_RS0117865 or F879_RS0105285.
- Water + Undecaprenyl diphosphate → proton + hydrogenphosphate + Undecaprenyl phosphate in the cytosol. undecaprenyl-diphosphatase (EC 3.6.1.27), encoded by WP_017779540.1 or F879_RS0109800.
- UDP-N-acetylmuramoyl-L-alanyl-gamma-D-glutamyl-L-lysyl-D-alanyl-D-alanine + Undecaprenyl phosphate → Undecaprenyl-diphospho-N-acetylmuramoyl-L-alanyl-gamma-D-glutamyl-L-lysyl-D-alanyl-D-alanine + UMP in the cytosol. phospho-N-acetylmuramoyl-pentapeptide-transferase (gamma-glutamate) (EC 2.7.8.13), encoded by F879_RS0111345 or WP_005305710.1.
- Undecaprenyl-diphospho-N-acetylmuramoyl-L-alanyl-gamma-D-glutamyl-L-lysyl-D-alanyl-D-alanine + UDP-N-acetyl-alpha-D-glucosamine(2-) → proton + Undecaprenyl-diphospho-N-acetylmuramoyl-(N-acetylglucosamine)-L-alanyl-gamma-D-glutamyl-L-lysyl-D-alanyl-D-alanine + UDP in the cytosol. UDP-N-acetylglucosamine-N-acetylmuramyl-(pentapeptide)pyrophosphoryl-undecaprenol N-acetylglucosamine transferase (EC 2.4.1.227), encoded by WP_010635949.1 or F879_RS0111330.
- ATP + Ammonium + Undecaprenyl-diphospho-N-acetylmuramoyl-(N-acetylglucosamine)-L-alanyl-gamma-D-glutamyl-L-lysyl-D-alanyl-D-alanine → ADP + proton + hydrogenphosphate + Undecaprenyl-diphospho-N-acetylmuramoyl-(N-acetylglucosamine)-L-alanyl-D-isoglutaminyl-L-lysyl-D-alanyl-D-alanine in the cytosol. glutamine synthetase (uaaGgla) (EC 6.3.1.2), encoded by F879_RS0102450.
- Farnesyl diphosphate + 8 Isopentenyl diphosphate → 8 Diphosphate + Undecaprenyl diphosphate in the cytosol. Undecaprenyl diphosphate synthase (EC 2.5.1.31), encoded by F879_RS0112255.
- 2-Octaprenyl-6-methoxy-1,4-benzoquinone + S-Adenosyl-L-methionine → 2-Octaprenyl-3-methyl-6-methoxy-1,4-benzoquinone + S-Adenosyl-L-homocysteine + proton in the cytosol. URFGTT (EC 2.1.1.-), encoded by 1268076.3.3579_13.peg.

Subsystem: Cell wall biosynthesis